sucrose degradation VII (sucrose 3-dehydrogenase) in Hyphomicrobium nitrativorans
Subsystem of Hyphomicrobium-nitrativorans (paromita98/RECONSTRUCTION-OF-GENOME-SCALE-METABOLIC-MODEL), a genome-scale metabolic model of Hyphomicrobium nitrativorans. It holds 3 reactions and 1 gene.

reaction | equation | compartment | EC | gene rule | PMID
ATP:D-fructose 6-phosphotransferase | ATP + D-Fructose => H+ + ADP + D-fructose-6-phosphate | cytosol | 2.7.1.4 | NC_022997_1_2110742_2109855 | -
ATP:D-fructose 6-phosphotransferase | ATP + D-Fructose => H+ + ADP + 6-O-phosphonato-beta-D-fructofuranose | cytosol | 2.7.1.4 | NC_022997_1_2110742_2109855 | -
ATP:D-fructose 6-phosphotransferase | ATP + FRUCTOSE => H+ + ADP + 6-O-phosphonato-beta-D-fructofuranose | cytosol | 2.7.1.4 | NC_022997_1_2110742_2109855 | -